A KEGG organism pathway
Organism: Klebsiella pneumoniae subsp. pneumoniae KPNIH31 (Prokaryotes > Bacteria > Enterobacteria > Klebsiella)
Projected from a reference pathway through KEGG orthologs, so not all of it need apply to this organism.

Reaction sequence 1
1) Malonyl-[acyl-carrier protein] => Malonyl-[acp] methyl ester. S-Adenosyl-L-methionine + Malonyl-[acyl-carrier protein] <=> S-Adenosyl-L-homocysteine + Malonyl-[acp] methyl ester (R09543, EC 2.1.1.197). Catalysed by malonyl-CoA O-methyltransferase: KPNIH31_08275.
2) Malonyl-[acp] methyl ester => 3-Ketoglutaryl-[acp] methyl ester. Malonyl-[acp] methyl ester + Malonyl-[acyl-carrier protein] <=> 3-Ketoglutaryl-[acp] methyl ester + CO2 + Acyl-carrier protein (R10115, EC 2.3.1.179, 2.3.1.41). Catalysed by 3-oxoacyl-[acyl-carrier-protein] synthase I: KPNIH31_18055; 3-oxoacyl-[acyl-carrier-protein] synthase II: KPNIH31_09750, KPNIH31_13025.
3) 3-Ketoglutaryl-[acp] methyl ester => 3-Hydroxyglutaryl-[acp] methyl ester. 3-Ketoglutaryl-[acp] methyl ester + NADPH + H+ <=> 3-Hydroxyglutaryl-[acp] methyl ester + NADP+ (R10116, EC 1.1.1.100). Catalysed by 3-oxoacyl-[acyl-carrier protein] reductase: KPNIH31_02825, KPNIH31_07350, fabG (KPNIH31_09740), KPNIH31_12660.
4) 3-Hydroxyglutaryl-[acp] methyl ester => Enoylglutaryl-[acp] methyl ester. 3-Hydroxyglutaryl-[acp] methyl ester <=> Enoylglutaryl-[acp] methyl ester + H2O (R10117, EC 4.2.1.59). Catalysed by 3-hydroxyacyl-[acyl-carrier-protein] dehydratase: KPNIH31_03185.
5) Enoylglutaryl-[acp] methyl ester => Glutaryl-[acp] methyl ester. Enoylglutaryl-[acp] methyl ester + NADPH + H+ <=> Glutaryl-[acp] methyl ester + NADP+ (R10118, EC 1.3.1.10). Catalysed by enoyl-[acyl-carrier protein] reductase I: KPNIH31_10815.
6) Glutaryl-[acp] methyl ester => 3-Ketopimeloyl-[acp] methyl ester. Glutaryl-[acp] methyl ester + Malonyl-[acyl-carrier protein] <=> 3-Ketopimeloyl-[acp] methyl ester + CO2 + Acyl-carrier protein (R10119, EC 2.3.1.179, 2.3.1.41). Catalysed by 3-oxoacyl-[acyl-carrier-protein] synthase I: KPNIH31_18055; 3-oxoacyl-[acyl-carrier-protein] synthase II: KPNIH31_09750, KPNIH31_13025.
7) 3-Ketopimeloyl-[acp] methyl ester => 3-Hydroxypimeloyl-[acp] methyl ester. 3-Ketopimeloyl-[acp] methyl ester + NADPH + H+ <=> 3-Hydroxypimeloyl-[acp] methyl ester + NADP+ (R10120, EC 1.1.1.100). Catalysed by 3-oxoacyl-[acyl-carrier protein] reductase: KPNIH31_02825, KPNIH31_07350, fabG, KPNIH31_12660.
8) 3-Hydroxypimeloyl-[acp] methyl ester => Enoylpimeloyl-[acp] methyl ester. 3-Hydroxypimeloyl-[acp] methyl ester <=> Enoylpimeloyl-[acp] methyl ester + H2O (R10121, EC 4.2.1.59). Catalysed by 3-hydroxyacyl-[acyl-carrier-protein] dehydratase: KPNIH31_03185.
9) Enoylpimeloyl-[acp] methyl ester => Pimeloyl-[acyl-carrier protein] methyl ester. Enoylpimeloyl-[acp] methyl ester + NADPH + H+ <=> Pimeloyl-[acyl-carrier protein] methyl ester + NADP+ (R10122, EC 1.3.1.10). Catalysed by enoyl-[acyl-carrier protein] reductase I: KPNIH31_10815.
10) Pimeloyl-[acyl-carrier protein] methyl ester => Pimeloyl-[acyl-carrier protein]. Pimeloyl-[acyl-carrier protein] methyl ester + H2O <=> Pimeloyl-[acyl-carrier protein] + Methanol (R09725, EC 3.1.1.85). Catalysed by pimeloyl-[acyl-carrier protein] methyl ester esterase: KPNIH31_23935.

Reaction sequence 2
1) Pimeloyl-[acyl-carrier protein] => 8-Amino-7-oxononanoate. Pimeloyl-[acyl-carrier protein] + L-Alanine <=> 8-Amino-7-oxononanoate + Acyl-carrier protein + CO2 (R10124, EC 2.3.1.47). Catalysed by 8-amino-7-oxononanoate synthase: KPNIH31_08270.
2) New starting compound: Pimeloyl-CoA => 8-Amino-7-oxononanoate. Pimeloyl-CoA + L-Alanine <=> 8-Amino-7-oxononanoate + CoA + CO2 (R03210, EC 2.3.1.47). Catalysed by 8-amino-7-oxononanoate synthase: KPNIH31_08270.
3) 8-Amino-7-oxononanoate => 7,8-Diaminononanoate. S-Adenosyl-L-methionine + 8-Amino-7-oxononanoate <=> S-Adenosyl-4-methylthio-2-oxobutanoate + 7,8-Diaminononanoate (R03231, EC 2.6.1.62). Catalysed by adenosylmethionine---8-amino-7-oxononanoate aminotransferase: KPNIH31_08260.
4) 7,8-Diaminononanoate => Dethiobiotin. ATP + 7,8-Diaminononanoate + CO2 <=> ADP + Orthophosphate + Dethiobiotin (R03182, EC 6.3.3.3). Catalysed by dethiobiotin synthetase: bioD (KPNIH31_08280), KPNIH31_11970.
5) Dethiobiotin => Biotin. Dethiobiotin + Sulfur donor + 2 S-Adenosyl-L-methionine + 2 e- + 2 H+ <=> Biotin + 2 L-Methionine + 2 5'-Deoxyadenosine (R01078, EC 2.8.1.6). Catalysed by biotin synthase: KPNIH31_08265.

Further reactions
8-Amino-7-(carboxyamino)nonanoate => Dethiobiotin. 8-Amino-7-(carboxyamino)nonanoate + ATP <=> Dethiobiotin + ADP + Orthophosphate (R12934, EC 6.3.3.3). Catalysed by dethiobiotin synthetase: bioD, KPNIH31_11970.
Biotin => Biotinyl-5'-AMP. ATP + Biotin <=> Diphosphate + Biotinyl-5'-AMP (R01074, EC 6.3.4.15). Catalysed by BirA family transcriptional regulator, biotin operon repressor / biotin---[acetyl-CoA-carboxylase] ligase: KPNIH31_01060.
Biotinyl-5'-AMP => Holo-[carboxylase]. Biotinyl-5'-AMP + Apo-[carboxylase] <=> AMP + Holo-[carboxylase] (R05145, EC 6.3.4.15). Catalysed by BirA family transcriptional regulator, biotin operon repressor / biotin---[acetyl-CoA-carboxylase] ligase: KPNIH31_01060.
Biotin sulfoxide => Biotin. Biotin sulfoxide + NADPH + H+ <=> Biotin + NADP+ + H2O (R10127, EC 1.-.-.-). Catalysed by biotin/methionine sulfoxide reductase: KPNIH31_07465, KPNIH31_24600.

This pathway is Biotin metabolism - Klebsiella pneumoniae subsp. pneumoniae KPNIH31.
KEGG pathway kpy00780
Class: Metabolism > Metabolism of cofactors and vitamins

Biotin (vitamin H or vitamin B7) is the essential cofactor of biotin-dependent carboxylases, such as pyruvate carboxylase and acetyl-CoA carboxylase. Mammals cannot synthesize biotin, while in bacteria, fungi, and plants it is synthesized from pimelate thioester through different pathways. In E. coli and many organisms, pimelate thioester is derived from malonyl-ACP. The pathway starts with the methylation to malonyl-ACP methyl ester, followed by the fatty acid chain elongation cycle to form pimeloyl-ACP methyl ester, which is then demethylated to form pimeloyl-ACP. Pimeloyl-ACP is converted to biotin through the final four steps in the biotin bicyclic ring assembly, which are conserved among biotin-producing organisms. In B. subtilis, biotin is derived from pimeloyl-ACP formed by oxidative cleavage of long-chain acyl-ACPs. Some bacteria synthesize biotin from pimeloyl-CoA derived from pimelate. Biotin is covalently attached to biotin-dependent carboxylase by biotin protein ligase, also known as holocarboxylase synthase in mammals, to form an active holocarboxylase. After degradation of the biotinylated carboxylase into biocytin, it is further degraded by biotinidase to release free biotin, which is recycled in holocarboxylase synthesis. Biotin is catabolized by beta-oxidation of the valeric acid side chain or oxidation of sulfur in the heterocyclic ring.

Modules complete in this genome
Biotin biosynthesis, pimeloyl-ACP/CoA => biotin (M00123)
Pimeloyl-ACP biosynthesis, BioC-BioH pathway, malonyl-ACP => pimeloyl-ACP (M00572)
